UTI89 (PaulineGHG/aucomana): reductive acetyl coenzyme A pathway I (homoacetogenic bacteria)
Organism: an organism or community that the file does not name
5 reactions and 5 genes.

1. xanthine dehydrogenase iron-sulfur binding subunit
   carbon monoxide + H2O + 2 an oxidized ferredoxin [iron-sulfur] cluster <-> CO2 + 2 a reduced ferredoxin [iron-sulfur] cluster + 2 H+  (cytosol)
   Genes: (UTI89_C0876) or (UTI89_C3253)

2. hypothetical protein YgfK
   formate + NADP+ <-> CO2 + NADPH  (cytosol)
   Genes: UTI89_C3263

3. hypothetical protein YegO
   formate + a tetrahydrofolate + ATP -> an N10-formyltetrahydrofolate + ADP + phosphate  (cytosol)
   Genes: UTI89_C2351

4. 5,10-methylene-tetrahydrofolate dehydrogenase; 5,10-methylene-tetrahydrofolate cyclohydrolase
   a 5,10-methenyltetrahydrofolate + H2O <-> H+ + an N10-formyltetrahydrofolate  (cytosol)
   Genes: UTI89_C0559

5. 5,10-methylene-tetrahydrofolate dehydrogenase; 5,10-methylene-tetrahydrofolate cyclohydrolase
   a 5,10-methylenetetrahydrofolate + NADP+ <-> NADPH + a 5,10-methenyltetrahydrofolate  (cytosol)
   Genes: UTI89_C0559